Tetracycline biosynthesis in Desulfarculus baarsii (strain ATCC 33931 / DSM 2075 / VKM B-1802 / 2st14)
Subsystem of Path2Models BMID000000141744, a genome-scale metabolic model of Desulfarculus baarsii (strain ATCC 33931 / DSM 2075 / VKM B-1802 / 2st14). It holds 1 reaction and 1 gene.
The model assigns no subsystems; reactions are grouped by the KEGG pathway of their KEGG reaction, so a group may be only a fragment of its pathway. Arrows are two-way because the pipeline did not curate directions.

- H(+) + malonyl-CoA(5-) + ADP + phosphate ⇌ acetyl-CoA(4-) + ATP + bicarbonate in the intracellular. Acetyl-CoA:carbon-dioxide ligase (ADP-forming) (EC 6.4.1.2), encoded by Deba_3254.